Organism: Saccharomyces cerevisiae
Category: Metabolic

Reactions and transport
1. Hydrogen Ion + Glycerone phosphate + NADPH => NADP + Glycerol 3-phosphate
2. (2E)-Hexadecenoyl-CoA + Glycerol 3-phosphate => Coenzyme A + 1-palmitoylglycerol 3-phosphate; catalyst: Glycerol-3-phosphate O-acyltransferase (GPT2, SCT1)
3. Palmityl-CoA + 1-palmitoylglycerol 3-phosphate => Coenzyme A + PA(14:0/15:1(11Z)); catalyst: oleoyl-CoA: lysophosphatidate acyltransferase (LOA1, ALE1, TGL4, SLC1, TGL5)
4. Transport: PA(14:0/15:1(11Z)) [Mitochondrial Outer Membrane] => PA(14:0/15:1(11Z)) [Inner Membrane]; transporter: Ups1/Mdm35p heterodimer (UPS1, MDM35)
5. Transport: PA(14:0/15:1(11Z)) [Endoplasmic Reticulum] => PA(14:0/15:1(11Z)) [Mitochondrial Outer Membrane]; transporter: ERMES COMPLEX (MMM1, MDM12, MDM10, MDM34)
6. Cytidine triphosphate + PA(14:0/15:1(11Z)) + Hydrogen Ion => CDP-DG(14:0/15:1(11Z)) + Pyrophosphate; catalyst: Phosphatidate cytidylyltransferase (CDS1, TAM41); EC 2.7.7.41
7. CDP-DG(14:0/15:1(11Z)) + Glycerol 3-phosphate => Cytidine monophosphate + PGP(16:0/16:0) + Hydrogen Ion; catalyst: CDP-diacylglycerol--glycerol-3-phosphate 3-phosphatidyltransferase (PGS1); EC 2.7.8.5
8. Water + PGP(16:0/16:0) => PG(16:0/16:0) + Phosphate; catalyst: Phosphatidylglycerophosphatase GEP4, mitochondrial (GEP4); EC 3.1.3.27
9. PG(16:0/16:0) + CDP-DG(15:1(9Z)/26:0) => Cytidine monophosphate + Hydrogen Ion + CL(14:0/15:1(11Z)/15:1(9Z)/26:0); catalyst: Cardiolipin synthase (CMP-forming) (CRD1); EC 2.7.8.41
10. CL(14:0/15:1(11Z)/15:1(9Z)/26:0) => CL(14:0/15:1(11Z)/15:1(9Z)/26:0) (the change is not specified)
11. CL(14:0/15:1(11Z)/15:1(9Z)/26:0) => 1-MLCL(0:0/16:0/16:0/16:0); catalyst: lipase Cldp1 (CENPK1137D_3078)
12. 1-MLCL(0:0/16:0/16:0/16:0) => 2-MLCL(16:0/16:0/16:0/0:0)
13. 2-MLCL(16:0/16:0/16:0/0:0) => 2-MLCL(16:0/16:0/16:0/0:0) (the change is not specified)
14. 2-MLCL(16:0/16:0/16:0/0:0) => CL(14:0/15:1(11Z)/15:1(9Z)/26:0); catalyst: transacylase Taz1p (CENPK1137D_1833)

Proteins
Glycerol-3-phosphate O-acyltransferase 2 (GPT2, P36148); Glycerol-3-phosphate O-acyltransferase 1 (SCT1, P32784); acyl-CoA:lyso-phospholipid acyltransferase (ALE1, Q08548); Probable 1-acyl-sn-glycerol-3-phosphate acyltransferase (SLC1, P33333); Lipase 4 (TGL4, P36165); Lysophosphatidic acid:oleoyl-CoA acyltransferase 1 (LOA1, Q06508); Lipase 5 (TGL5, Q12043); CDP-diacylglycerol--glycerol-3-phosphate 3-phosphatidyltransferase (PGS1, P25578); Phosphatidate cytidylyltransferase, mitochondrial (TAM41, P53230); Phosphatidylglycerophosphatase GEP4, mitochondrial (GEP4, P38812); Protein UPS1, mitochondrial (UPS1, Q05776); Mitochondrial distribution and morphology protein 34 (MDM34, P53083); Phosphatidate cytidylyltransferase (CDS1, P38221); Mitochondrial distribution and morphology protein 35 (MDM35, O60200); Maintenance of mitochondrial morphology protein 1 (MMM1, P41800); Mitochondrial distribution and morphology protein 10 (MDM10, P18409); Mitochondrial distribution and morphology protein 12 (MDM12, Q92328); Cardiolipin synthase (CMP-forming) (CRD1, Q07560); lipase Cldp1 (CENPK1137D_3078, N1P9W4); transacylase Taz1p (CENPK1137D_1833, N1NWI7)

Metabolites
(2E)-Hexadecenoyl-CoA; 1-MLCL(0:0/16:0/16:0/16:0); 1-palmitoylglycerol 3-phosphate; 2-MLCL(16:0/16:0/16:0/0:0); CDP-DG(14:0/15:1(11Z)); CDP-DG(15:1(9Z)/26:0); CL(14:0/15:1(11Z)/15:1(9Z)/26:0); Coenzyme A; Cytidine monophosphate; Cytidine triphosphate; Glycerol 3-phosphate; Glycerone phosphate; Hydrogen Ion; NADP; NADPH; PA(14:0/15:1(11Z)); PG(16:0/16:0); PGP(16:0/16:0); Palmityl-CoA; Phosphate; Pyrophosphate; Water

Description
The biosynthesis of cardiolipin (CL) begins in the endoplasmic reticulum. Glycerone phosphate interacts with an NADPH resulting in the release of NADP and glycerol 3-phosphate. Glycerol 3-phosphate reacts with glycerol-3-phosphate O-acyltransferase resulting in the release of 1-acyl-sn-glycerol 3-phosphate (lysophosphatidic acid or LysoPA). The resulting compound reacts with an acyl-CoA via lysophosphatidate acyltransferase, resulting in the release of a phosphatidic acid (PA or 1,2-diacyl-sn-glycerol 3-phosphate). Phosphatidic acid is transported to the mitochondrial outer membrane. Once in, it gets transported into the mitochondrial inner membrane. The phosphatidic acid reacts with cytidine triphosphate through a phosphatidate cytidyltransferase resulting in the release of a CDP-diacylglycerol (CDP-DG). The resulting compound reacts with a glycerol 3-phosphate through a CDP-diacylglycerol-glycerol-3-phosphate 3-phosphatidyltransferase resulting in the release of cytidine monophosphate and phosphatidylglycerophosphate (PGP). PGP reacts with phosphatidylglycerophosphatase GEP4 resulting in the release of phosphatidylglycerol (PG). PG reacts with a CDP-DG through a cardiolipin synthase resulting in the release of CL and cytidine monophosphate. Cardiolipin remodelling begins with the removal of an acyl chain to form 1-monolysocardiolipin (1-MLCL) via the lipase Cld1p. This is followed by the enzyme Taz1p transferring an acyl chain from a phospholipid (e.g. phosphatidylcholine) to reform cardiolipin.

Pathway: Cardiolipin Biosynthesis CL(14:0/15:1(11Z)/15:1(9Z)/26:0) (SMP0007959, PW008817)